iJV803_M_album_BG8_GEM_R_full_version_updated (bgreen0202/Biol499): Vitamin B6 metabolism
Organism: an organism or community that the file does not name
7 reactions and 5 genes.
The model file names no subsystems; reactions are grouped by the subsystem or pathway that their identifiers have in BiGG, VMH, KEGG or MetaCyc, so a group may be only a fragment of its pathway.

1. NAD-dependent threonine 4-phosphate dehydrogenase, EC 1.1.1.262
   NAD-c + 4-Phosphonooxy-threonine-c <=> H-e + NADH-c + 2-Amino-3-oxo-4-phosphonooxybutyrate-c  (cytosol)
   Genes: Malb_662 or Malb_662

2. rxn05116
   H-e + 2-Amino-3-oxo-4-phosphonooxybutyrate-c => CO2-e + 3-Amino-2-oxopropyl-phosphate-c  (cytosol)
   Genes: Malb_662

3. pyridoxine 5'-phosphate synthase, EC 2.6.99.2
   1-deoxy-D-xylulose5-phosphate-c + 3-Amino-2-oxopropyl-phosphate-c => H-e + Phosphate-e + 2 H2O-e + Pyridoxine-phosphate-c  (cytosol)
   Genes: Malb_3304

4. D-erythrose 4-phosphate:NAD+ oxidoreductase, EC 1.2.1.72
   H2O-e + NAD-c + D-Erythrose4-phosphate-c => 2 H-e + NADH-c + 4-Phosphoerythronate-c  (cytosol)
   Genes: Malb_3040

5. O-Phospho-4-hydroxy-L-threonine phospho-lyase (adding water), EC 4.2.3.1
   H2O-e + 4-Phosphonooxy-threonine-c => Phosphate-e + 4-Hydroxy-L-threonine-c  (cytosol)
   Genes: Malb_1928

6. O-Phospho-4-hydroxy-L-threonine:2-oxoglutarate aminotransferase, EC 2.6.1.52
   2-Oxoglutarate-c + 4-Phosphonooxy-threonine-c <=> L-Glutamate-c + 2-Oxo-3-hydroxy-4-phosphobutanoate-c  (cytosol)
   Genes: Malb_4054

7. rxn05144
   D-Ribulose5-phosphate-c + Glyceraldehyde3-phosphate-c + L-Glutamine-c => H-e + Phosphate-e + 3 H2O-e + L-Glutamate-c + Pyridoxal-phosphate-c  (cytosol)